5-aminoimidazole ribonucleotide biosynthesis I in an organism or community that the file does not name
Subsystem of TRUNC_070 (petemeng/metagenomics-best-practices), a genome-scale metabolic model of an organism or community that the file does not name. It holds 3 reactions and 3 genes.

- H2O + PRPP + L-Glutamine => H+ + PPi + L-Glutamate + 5-Phosphoribosylamine in the cytosol. 5-phosphoribosylamine:diphosphate phospho-alpha-D-ribosyltransferase (glutamate-amidating) (EC 2.4.2.14), encoded by TRUNC_070__k141_21507_11.
- ATP + Glycine + 5-Phosphoribosylamine => H+ + ADP + Phosphate + GAR in the cytosol. 5-Phospho-D-ribosylamine:glycine ligase (ADP-forming) (EC 6.3.4.13), encoded by TRUNC_070__k141_16170_19.
- ATP + 5'-Phosphoribosylformylglycinamidine => H+ + ADP + Phosphate + AIR in the cytosol. 2-(Formamido)-N1-(5-phosphoribosyl)acetamidine cyclo-ligase (ADP-forming) (EC 6.3.3.1), encoded by TRUNC_070__k141_20443_126.